CoA synthesis in Enterococcus faecium E1552
Subsystem of AGORA2 Enterococcus faecium E1552, a genome-scale metabolic model of Enterococcus faecium E1552, version 2.01. It holds 9 reactions and 9 genes.

- apoprotein + CoA => acyl carrier protein + H+ + adenosine 3,5-bismonophosphate(4-) in the cytosol. acyl-carrier protein synthase (EC 2.7.8.7), encoded by OI3_RS12685. MetaNetX MNXR81542.
- 2-Dehydropantoate + H+ + NADPH => NADP+ + (R)-Pantoate in the cytosol. 2-dehydropantoate 2-reductase (EC 1.1.1.169), encoded by 1138895.3.180.peg.
- ATP + (R)-Pantothenate => D-4-Phosphopantothenate + ADP + H+ in the cytosol. Pantothenate Kinase (EC 2.7.1.33), encoded by 1138895.3.1625_7.peg. Rhea 16376; KEGG R03018; MetaNetX MNXR103050.
- D-4-Phosphopantothenate + ATP + L-cysteine => N-((R)-4-Phosphopantothenoyl)-L-cysteine + AMP + H+ + Diphosphate in the cytosol. Phosphopantothenate-Cysteine Ligase (EC 6.3.2.-, 6.3.2.5), encoded by OI3_RS06740 or OI3_RS06745. Rhea 25159; KEGG R04230; MetaNetX MNXR103120.
- N-((R)-4-Phosphopantothenoyl)-L-cysteine + H+ => CO2 + Pantetheine 4-phosphate in the cytosol. Phosphopantothenoylcysteine Decarboxylase (EC 4.1.1.36), encoded by 1138895.3.221.peg. Rhea 16796; KEGG R03269; MetaNetX MNXR103098.
- ATP + H+ + Pantetheine 4-phosphate => Dephospho-CoA + Diphosphate in the cytosol. Phosphopantetheine Adenylyltransferase (Ec 2.7.7.3), encoded by 1138895.3.1036_15.peg. MetaNetX MNXR4514.
- ATP + Dephospho-CoA => ADP + CoA + H+ in the cytosol. Dephospho Coenzyme A Kinase (EC 2.7.1.24), encoded by 1138895.3.700_12.peg. Rhea 18248; KEGG R00130; MetaNetX MNXR97762.
- ATP + pantetheine <=> ADP + H+ + Pantetheine 4-phosphate in the cytosol. ATP:Pantothenate 4-Phosphotransferase (EC 2.7.1.33), encoded by 1138895.3.1625_7.peg. MetaNetX MNXR5843.
- D-4-Phosphopantothenate + CTP + L-cysteine => N-((R)-4-Phosphopantothenoyl)-L-cysteine + CMP + H+ + Diphosphate in the cytosol. (R)-4-Phosphopantothenate:L-Cysteine Ligase Ec:6.3.2.5, encoded by 1138895.3.222.peg. MetaNetX MNXR4400.

Genes: OI3_RS12685, 1138895.3.700_12.peg, 1138895.3.180.peg, 1138895.3.1625_7.peg, 1138895.3.221.peg, OI3_RS06740, OI3_RS06745, 1138895.3.1036_15.peg, 1138895.3.222.peg